NT5042 (franciscozorrilla/melanie_screen_GEMs): Energy Metabolism
Organism: an organism or community that the file does not name
4 reactions and 1 gene.
The model file names no subsystems; reactions are grouped by the subsystem or pathway that their identifiers have in BiGG, VMH, KEGG or MetaCyc, so a group may be only a fragment of its pathway.

1. Quinon:iron(III) oxidoreductase (FERIRDe)
   2 Fe3+ [extracellular space] + Ubiquinol [cytosol] => 2 Fe2+ [extracellular space] + 2 H+ [extracellular space] + Ubiquinone [cytosol]

2. Ferredoxin NADPH linked hydrogenase (HYDFDN2r)
   2 H2 + NADP+ + Ferredoxin (oxidized form 4:2) <=> 3 H+ + NADPH + Ferredoxin (reduced form 4:2)  (cytosol)

3. Rubredoxin oxidoreductase (RDXR)
   NADH + 2 Rubredoxin oxidized => H+ + NAD+ + 2 Rubredoxin reduced  (cytosol)
   Genes: NC_014334_2_160

4. Rubredoxin oxygen reductase (ROO)
   4 H+ + O2 + 4 Rubredoxin reduced => 2 H2O + 4 Rubredoxin oxidized  (cytosol)